# Cardiolipin Biosynthesis CL(a-13:0/15:0/i-17:0/i-22:0) (SMP0311375)

Organism: Mus musculus
Category: Metabolite Pathway / Metabolic

## Summary
Cardiolipin (CL) is an important component of the inner mitochondrial membrane where it constitutes about 20% of the total lipid composition. It is essential for the optimal function of numerous enzymes that are involved in mitochondrial energy metabolism (Wikipedia). Cardiolipin biosynthesis occurs mainly in the mitochondria, but there also exists an alternative synthesis route for CDP-diacylglycerol that takes place in the endoplasmic reticulum. This second route may supplement this pathway. All membrane-localized enzymes are coloured dark green in the image. First, dihydroxyacetone phosphate (or glycerone phosphate) from glycolysis is used by the cytosolic enzyme glycerol-3-phosphate dehydrogenase [NAD(+)] to synthesize sn-glycerol 3-phosphate. Second, the mitochondrial outer membrane enzyme glycerol-3-phosphate acyltransferase esterifies an acyl-group to the sn-1 position of sn-glycerol 3-phosphate to form 1-acyl-sn-glycerol 3-phosphate (lysophosphatidic acid or LPA). Third, the enzyme 1-acyl-sn-glycerol-3-phosphate acyltransferase converts LPA into phosphatidic acid (PA or 1,2-diacyl-sn-glycerol 3-phosphate) by esterifying an acyl-group to the sn-2 position of the glycerol backbone. PA is then transferred to the inner mitochondrial membrane to continue cardiolipin synthesis. Fourth, magnesium-dependent phosphatidate cytidylyltransferase catalyzes the conversion of PA into CDP-diacylglycerol. Fifth, CDP-diacylglycerol--glycerol-3-phosphate 3-phosphatidyltransferase synthesizes phosphatidylglycerophosphate (PGP). Sixth, phosphatidylglycerophosphatase and protein-tyrosine phosphatase dephosphorylates PGP to form phosphatidylglycerol (PG). Last, cardiolipin synthase catalyzes the synthesis of cardiolipin by transferring a phosphatidyl group from a second CDP-diacylglycerol to PG. It requires a divalent metal cation cofactor.

## References
PMID 3027100, PMID 3755721, PMID 3015943, PMID 1721057, PMID 16682971, PMID 16141072